The Consensus Genome-Scale Metabolic Model of Yeast (sys-bio/temp-biomodels): Reactions with no subsystem (part 5 of 11)
Organism: Saccharomyces cerevisiae S288C
1562 reactions and 324 genes.

- ATP + CoA + behenate <-> AMP + diphosphate + docosanoyl-CoA in the cell envelope. fatty-acid--CoA ligase (behenate), cell envelope (EC 6.2.1.3), encoded by FAA3.
- ATP + CoA + lignoceric acid <-> AMP + diphosphate + tetracosanoyl-CoA in the cell envelope. fatty-acid--CoA ligase (lignoceric acid), cell envelope (EC 6.2.1.3), encoded by FAA3.
- ATP + CoA + cerotic acid <-> AMP + diphosphate + hexacosanoyl-CoA in the cell envelope. fatty-acid--CoA ligase (cerotic acid), cell envelope (EC 6.2.1.3), encoded by FAA3.
- CoA + ATP + behenate <-> diphosphate + AMP + docosanoyl-CoA in the lipid particle. fatty-acid--CoA ligase (behenate), lipid particle, encoded by FAT1.
- CoA + ATP + lignoceric acid <-> diphosphate + AMP + tetracosanoyl-CoA in the lipid particle. fatty-acid--CoA ligase (lignoceric acid), lipid particle, encoded by FAT1.
- CoA + ATP + cerotic acid <-> diphosphate + AMP + hexacosanoyl-CoA in the lipid particle. fatty-acid--CoA ligase (cerotic acid), lipid particle, encoded by FAT1.
- 3-hydroxyoctadecanoyl-CoA + NAD -> 3-oxooctadecanoyl-CoA + H+ + NADH in the peroxisome. 3-hydroxyacyl-CoA dehydrogenase (3-oxooctadecanoyl-CoA) (EC 1.1.1.n12, 4.2.1.119), encoded by FOX2.
- 3-oxooctadecanoyl-CoA + CoA -> acetyl-CoA + palmitoyl-CoA in the peroxisome. acetyl-CoA C-acyltransferase (palmitoyl-CoA) (EC 2.3.1.16), encoded by POT1.
- oxygen + palmitoyl-CoA -> hexadec-2-enoyl-CoA + hydrogen peroxide in the peroxisome. acyl-CoA oxidase (hexadecanoyl-CoA) (EC 1.3.3.6), encoded by POX1.
- dihydroxyacetone phosphate + 2 H+ + palmitoyl-CoA -> CoA + acylglycerone phosphate (16:0) in the lipid particle. dihydroxyacetone phosphate acyltransferase (16:0), lipid particle (EC 2.3.1.15, 2.3.1.42), encoded by GPT2. NOTES: model.S(605,1012) curated (PR #222)
- H+ + acylglycerone phosphate (16:0) + NADPH -> 1-acyl-sn-glycerol 3-phosphate (16:0) + NADP(+) in the lipid particle. acyl dhap reductase (16:0), lipid particle (EC 1.1.1.101), encoded by AYR1.
- oleoyl-CoA + 1-acyl-sn-glycerol 3-phosphate (16:0) -> CoA + phosphatidate (1-16:0, 2-18:1) in the lipid particle. 1-acyl-sn-glycerol-3-phosphate acyltransferase (1-16:0, 2-18:1), lipid particle (EC 2.3.1.51, 3.1.1.3), encoded by SLC1 or TGL4 or TGL5.
- phosphatidate (1-16:0, 2-16:1) + CTP + H+ <-> diphosphate + CDP-diacylglycerol (1-16:0, 2-16:1) in the mitochondrial membrane. CDP-diacylglycerol synthase (1-16:0, 2-16:1), mitochondrial membrane (EC 2.7.7.41), encoded by CDS1.
- CDP-diacylglycerol (1-16:0, 2-16:1) + glycerol 3-phosphate -> CMP + 3-(3-sn-phosphatidyl)-sn-glycerol 1-phosphate (1-16:0, 2-16:1) in the mitochondrial membrane. phosphatidylglycerolphosphate synthase (1-16:0, 2-16:1), mitochondrial membrane (EC 2.7.8.5), encoded by PGS1. NOTES: model.S(1588,1228) curated (PR #222)
- 3-(3-sn-phosphatidyl)-sn-glycerol 1-phosphate (1-16:0, 2-16:1) + H2O -> 2 H+ + phosphatidylglycerol (1-16:0, 2-16:1) + phosphate in the mitochondrial membrane. PGP phosphatase (1-16:0, 2-16:1), mitochondrial membrane (EC 3.1.3.27), encoded by GEP4. NOTES: model.S(1588,1234) curated (PR #222)
- CDP-diacylglycerol (1-16:0, 2-16:1) + phosphatidylglycerol (1-16:0, 2-16:1) -> 2 H+ + CMP + cardiolipin (1-16:0, 2-16:1, 3-16:0, 4-16:1) in the mitochondrial membrane. CL synthase (1-16:0, 2-16:1, 3-16:0, 4-16:1), mitochondrial membrane (EC 2.7.8.41), encoded by CRD1. NOTES: model.S(1588,1240) curated (PR #222)
- H2O + cardiolipin (1-16:0, 2-16:1, 3-16:0, 4-16:1) -> H+ + monolysocardiolipin (2-16:1, 3-16:0, 4-16:1) + palmitate in the mitochondrial membrane. CL (1-16:0, 2-16:1, 3-16:0, 4-16:1) phospholipase (1-position), mitochondrial membrane (EC 3.5.1.-), encoded by CLD1.
- monolysocardiolipin (2-16:1, 3-16:0, 4-16:1) + phosphatidylcholine (1-16:0, 2-16:1) <-> cardiolipin (1-16:1, 2-16:1, 3-16:0, 4-16:1) + 1-acylglycerophosphocholine (16:0) in the mitochondrial membrane. MLCL (2-16:1, 3-16:0, 4-16:1):PC (1-16:0, 2-16:1) acyltransferase, mitochondrial membrane (EC 2.3.1.23), encoded by TAZ1.
- H2O + cardiolipin (1-16:1, 2-16:1, 3-16:0, 4-16:1) -> H+ + palmitate + monolysocardiolipin (1-16:1, 2-16:1, 4-16:1) in the mitochondrial membrane. CL (1-16:1, 2-16:1, 3-16:0, 4-16:1) phospholipase (3-position), mitochondrial membrane (EC 3.5.1.-), encoded by CLD1.
- monolysocardiolipin (1-16:1, 2-16:1, 4-16:1) + phosphatidylcholine (1-16:0, 2-16:1) <-> cardiolipin (1-16:1, 2-16:1, 3-16:1, 4-16:1) + 1-acylglycerophosphocholine (16:0) in the mitochondrial membrane. MLCL (1-16:1, 2-16:1, 4-16:1):PC (1-16:0, 2-16:1) acyltransferase, mitochondrial membrane (EC 2.3.1.23), encoded by TAZ1.
- monolysocardiolipin (2-16:1, 3-16:1, 4-16:1) + phosphatidylcholine (1-16:0, 2-16:1) <-> cardiolipin (1-16:1, 2-16:1, 3-16:1, 4-16:1) + 1-acylglycerophosphocholine (16:0) in the mitochondrial membrane. MLCL (2-16:1, 3-16:1, 4-16:1):PC (1-16:0, 2-16:1) acyltransferase, mitochondrial membrane (EC 2.3.1.23), encoded by TAZ1.
- monolysocardiolipin (2-16:1, 3-16:1, 4-16:1) + phosphatidylcholine (1-16:1, 2-16:1) <-> cardiolipin (1-16:1, 2-16:1, 3-16:1, 4-16:1) + 1-acylglycerophosphocholine (16:1) in the mitochondrial membrane. MLCL (2-16:1, 3-16:1, 4-16:1):PC (1-16:1, 2-16:1) acyltransferase, mitochondrial membrane (EC 2.3.1.23), encoded by TAZ1.
- monolysocardiolipin (2-16:1, 3-16:1, 4-16:1) + phosphatidylcholine (1-18:0, 2-16:1) <-> cardiolipin (1-16:1, 2-16:1, 3-16:1, 4-16:1) + 1-acylglycerophosphocholine (18:0) in the mitochondrial membrane. MLCL (2-16:1, 3-16:1, 4-16:1):PC (1-18:0, 2-16:1) acyltransferase, mitochondrial membrane (EC 2.3.1.23), encoded by TAZ1.
- monolysocardiolipin (2-16:1, 3-16:1, 4-16:1) + phosphatidylcholine (1-18:1, 2-16:1) <-> cardiolipin (1-16:1, 2-16:1, 3-16:1, 4-16:1) + 1-acylglycerophosphocholine (18:1) in the mitochondrial membrane. MLCL (2-16:1, 3-16:1, 4-16:1):PC (1-18:1, 2-16:1) acyltransferase, mitochondrial membrane (EC 2.3.1.23), encoded by TAZ1.
- monolysocardiolipin (1-16:1, 2-16:1, 4-16:1) + phosphatidylcholine (1-16:1, 2-16:1) <-> cardiolipin (1-16:1, 2-16:1, 3-16:1, 4-16:1) + 1-acylglycerophosphocholine (16:1) in the mitochondrial membrane. MLCL (1-16:1, 2-16:1, 4-16:1):PC (1-16:1, 2-16:1) acyltransferase, mitochondrial membrane (EC 2.3.1.23), encoded by TAZ1.
- monolysocardiolipin (1-16:1, 2-16:1, 4-16:1) + phosphatidylcholine (1-18:0, 2-16:1) <-> cardiolipin (1-16:1, 2-16:1, 3-16:1, 4-16:1) + 1-acylglycerophosphocholine (18:0) in the mitochondrial membrane. MLCL (1-16:1, 2-16:1, 4-16:1):PC (1-18:0, 2-16:1) acyltransferase, mitochondrial membrane (EC 2.3.1.23), encoded by TAZ1.
- monolysocardiolipin (1-16:1, 2-16:1, 4-16:1) + phosphatidylcholine (1-18:1, 2-16:1) <-> cardiolipin (1-16:1, 2-16:1, 3-16:1, 4-16:1) + 1-acylglycerophosphocholine (18:1) in the mitochondrial membrane. MLCL (1-16:1, 2-16:1, 4-16:1):PC (1-18:1, 2-16:1) acyltransferase, mitochondrial membrane (EC 2.3.1.23), encoded by TAZ1.
- monolysocardiolipin (2-16:1, 3-16:0, 4-16:1) + phosphatidylcholine (1-18:1, 2-16:1) <-> cardiolipin (1-16:1, 2-16:1, 3-16:0, 4-16:1) + 1-acylglycerophosphocholine (18:1) in the mitochondrial membrane. MLCL (2-16:1, 3-16:0, 4-16:1):PC (1-18:1, 2-16:1) acyltransferase, mitochondrial membrane (EC 2.3.1.23), encoded by TAZ1.
- monolysocardiolipin (2-16:1, 3-16:0, 4-16:1) + phosphatidylcholine (1-16:1, 2-16:1) <-> cardiolipin (1-16:1, 2-16:1, 3-16:0, 4-16:1) + 1-acylglycerophosphocholine (16:1) in the mitochondrial membrane. MLCL (2-16:1, 3-16:0, 4-16:1):PC (1-16:1, 2-16:1) acyltransferase, mitochondrial membrane (EC 2.3.1.23), encoded by TAZ1.
- monolysocardiolipin (2-16:1, 3-16:0, 4-16:1) + phosphatidylcholine (1-18:0, 2-16:1) <-> cardiolipin (1-16:1, 2-16:1, 3-16:0, 4-16:1) + 1-acylglycerophosphocholine (18:0) in the mitochondrial membrane. MLCL (2-16:1, 3-16:0, 4-16:1):PC (1-18:0, 2-16:1) acyltransferase, mitochondrial membrane (EC 2.3.1.23), encoded by TAZ1.
- monolysocardiolipin (2-16:1, 3-16:0, 4-16:1) + phosphatidylcholine (1-18:0, 2-18:1) <-> cardiolipin (1-18:1, 2-16:1, 3-16:0, 4-16:1) + 1-acylglycerophosphocholine (18:0) in the mitochondrial membrane. MLCL (2-16:1, 3-16:0, 4-16:1):PC (1-18:0, 2-18:1) acyltransferase, mitochondrial membrane (EC 2.3.1.23), encoded by TAZ1.
- H2O + cardiolipin (1-18:1, 2-16:1, 3-16:0, 4-16:1) -> H+ + palmitate + monolysocardiolipin (1-18:1, 2-16:1, 4-16:1) in the mitochondrial membrane. CL (1-18:1, 2-16:1, 3-16:0, 4-16:1) phospholipase (3-position), mitochondrial membrane (EC 3.5.1.-), encoded by CLD1.
- monolysocardiolipin (1-18:1, 2-16:1, 4-16:1) + phosphatidylcholine (1-16:0, 2-16:1) <-> cardiolipin (1-18:1, 2-16:1, 3-16:1, 4-16:1) + 1-acylglycerophosphocholine (16:0) in the mitochondrial membrane. MLCL (1-18:1, 2-16:1, 4-16:1):PC (1-16:0, 2-16:1) acyltransferase, mitochondrial membrane (EC 2.3.1.23), encoded by TAZ1.
- monolysocardiolipin (2-16:1, 3-16:1, 4-16:1) + phosphatidylcholine (1-16:0, 2-18:1) <-> cardiolipin (1-18:1, 2-16:1, 3-16:1, 4-16:1) + 1-acylglycerophosphocholine (16:0) in the mitochondrial membrane. MLCL (2-16:1, 3-16:1, 4-16:1):PC (1-16:0, 2-18:1) acyltransferase, mitochondrial membrane (EC 2.3.1.23), encoded by TAZ1.
- monolysocardiolipin (2-16:1, 3-16:1, 4-16:1) + phosphatidylcholine (1-16:1, 2-18:1) <-> cardiolipin (1-18:1, 2-16:1, 3-16:1, 4-16:1) + 1-acylglycerophosphocholine (16:1) in the mitochondrial membrane. MLCL (2-16:1, 3-16:1, 4-16:1):PC (1-16:1, 2-18:1) acyltransferase, mitochondrial membrane (EC 2.3.1.23), encoded by TAZ1.
- monolysocardiolipin (2-16:1, 3-16:1, 4-16:1) + phosphatidylcholine (1-18:0, 2-18:1) <-> cardiolipin (1-18:1, 2-16:1, 3-16:1, 4-16:1) + 1-acylglycerophosphocholine (18:0) in the mitochondrial membrane. MLCL (2-16:1, 3-16:1, 4-16:1):PC (1-18:0, 2-18:1) acyltransferase, mitochondrial membrane (EC 2.3.1.23), encoded by TAZ1.
- monolysocardiolipin (2-16:1, 3-16:1, 4-16:1) + phosphatidylcholine (1-18:1, 2-18:1) <-> cardiolipin (1-18:1, 2-16:1, 3-16:1, 4-16:1) + 1-acylglycerophosphocholine (18:1) in the mitochondrial membrane. MLCL (2-16:1, 3-16:1, 4-16:1):PC (1-18:1, 2-18:1) acyltransferase, mitochondrial membrane (EC 2.3.1.23), encoded by TAZ1.
- monolysocardiolipin (1-18:1, 2-16:1, 4-16:1) + phosphatidylcholine (1-16:1, 2-16:1) <-> cardiolipin (1-18:1, 2-16:1, 3-16:1, 4-16:1) + 1-acylglycerophosphocholine (16:1) in the mitochondrial membrane. MLCL (1-18:1, 2-16:1, 4-16:1):PC (1-16:1, 2-16:1) acyltransferase, mitochondrial membrane (EC 2.3.1.23), encoded by TAZ1.
- monolysocardiolipin (1-18:1, 2-16:1, 4-16:1) + phosphatidylcholine (1-18:0, 2-16:1) <-> cardiolipin (1-18:1, 2-16:1, 3-16:1, 4-16:1) + 1-acylglycerophosphocholine (18:0) in the mitochondrial membrane. MLCL (1-18:1, 2-16:1, 4-16:1):PC (1-18:0, 2-16:1) acyltransferase, mitochondrial membrane (EC 2.3.1.23), encoded by TAZ1.
- monolysocardiolipin (1-18:1, 2-16:1, 4-16:1) + phosphatidylcholine (1-18:1, 2-16:1) <-> cardiolipin (1-18:1, 2-16:1, 3-16:1, 4-16:1) + 1-acylglycerophosphocholine (18:1) in the mitochondrial membrane. MLCL (1-18:1, 2-16:1, 4-16:1):PC (1-18:1, 2-16:1) acyltransferase, mitochondrial membrane (EC 2.3.1.23), encoded by TAZ1.
- monolysocardiolipin (2-16:1, 3-16:0, 4-16:1) + phosphatidylcholine (1-18:1, 2-18:1) <-> cardiolipin (1-18:1, 2-16:1, 3-16:0, 4-16:1) + 1-acylglycerophosphocholine (18:1) in the mitochondrial membrane. MLCL (2-16:1, 3-16:0, 4-16:1):PC (1-18:1, 2-18:1) acyltransferase, mitochondrial membrane (EC 2.3.1.23), encoded by TAZ1.
- monolysocardiolipin (2-16:1, 3-16:0, 4-16:1) + phosphatidylcholine (1-16:0, 2-18:1) <-> cardiolipin (1-18:1, 2-16:1, 3-16:0, 4-16:1) + 1-acylglycerophosphocholine (16:0) in the mitochondrial membrane. MLCL (2-16:1, 3-16:0, 4-16:1):PC (1-16:0, 2-18:1) acyltransferase, mitochondrial membrane (EC 2.3.1.23), encoded by TAZ1.
- monolysocardiolipin (2-16:1, 3-16:0, 4-16:1) + phosphatidylcholine (1-16:1, 2-18:1) <-> cardiolipin (1-18:1, 2-16:1, 3-16:0, 4-16:1) + 1-acylglycerophosphocholine (16:1) in the mitochondrial membrane. MLCL (2-16:1, 3-16:0, 4-16:1):PC (1-16:1, 2-18:1) acyltransferase, mitochondrial membrane (EC 2.3.1.23), encoded by TAZ1.
- monolysocardiolipin (2-16:1, 3-18:0, 4-16:1) + phosphatidylcholine (1-16:1, 2-16:1) <-> cardiolipin (1-16:1, 2-16:1, 3-18:0, 4-16:1) + 1-acylglycerophosphocholine (16:1) in the mitochondrial membrane. MLCL (2-16:1, 3-18:0, 4-16:1):PC (1-16:1, 2-16:1) acyltransferase, mitochondrial membrane (EC 2.3.1.23), encoded by TAZ1.
- H2O + cardiolipin (1-16:1, 2-16:1, 3-18:0, 4-16:1) -> H+ + stearate + monolysocardiolipin (1-16:1, 2-16:1, 4-16:1) in the mitochondrial membrane. CL (1-16:1, 2-16:1, 3-18:0, 4-16:1) phospholipase (3-position), mitochondrial membrane (EC 3.5.1.-), encoded by CLD1.
- monolysocardiolipin (1-16:1, 2-16:1, 4-16:1) + phosphatidylcholine (1-16:0, 2-18:1) <-> cardiolipin (1-16:1, 2-16:1, 3-18:1, 4-16:1) + 1-acylglycerophosphocholine (16:0) in the mitochondrial membrane. MLCL (1-16:1, 2-16:1, 4-16:1):PC (1-16:0, 2-18:1) acyltransferase, mitochondrial membrane (EC 2.3.1.23), encoded by TAZ1.
- monolysocardiolipin (2-16:1, 3-18:1, 4-16:1) + phosphatidylcholine (1-16:0, 2-16:1) <-> cardiolipin (1-16:1, 2-16:1, 3-18:1, 4-16:1) + 1-acylglycerophosphocholine (16:0) in the mitochondrial membrane. MLCL (2-16:1, 3-18:1, 4-16:1):PC (1-16:0, 2-16:1) acyltransferase, mitochondrial membrane (EC 2.3.1.23), encoded by TAZ1.
- monolysocardiolipin (2-16:1, 3-18:1, 4-16:1) + phosphatidylcholine (1-16:1, 2-16:1) <-> cardiolipin (1-16:1, 2-16:1, 3-18:1, 4-16:1) + 1-acylglycerophosphocholine (16:1) in the mitochondrial membrane. MLCL (2-16:1, 3-18:1, 4-16:1):PC (1-16:1, 2-16:1) acyltransferase, mitochondrial membrane (EC 2.3.1.23), encoded by TAZ1.
- monolysocardiolipin (2-16:1, 3-18:1, 4-16:1) + phosphatidylcholine (1-18:0, 2-16:1) <-> cardiolipin (1-16:1, 2-16:1, 3-18:1, 4-16:1) + 1-acylglycerophosphocholine (18:0) in the mitochondrial membrane. MLCL (2-16:1, 3-18:1, 4-16:1):PC (1-18:0, 2-16:1) acyltransferase, mitochondrial membrane (EC 2.3.1.23), encoded by TAZ1.
- monolysocardiolipin (2-16:1, 3-18:1, 4-16:1) + phosphatidylcholine (1-18:1, 2-16:1) <-> cardiolipin (1-16:1, 2-16:1, 3-18:1, 4-16:1) + 1-acylglycerophosphocholine (18:1) in the mitochondrial membrane. MLCL (2-16:1, 3-18:1, 4-16:1):PC (1-18:1, 2-16:1) acyltransferase, mitochondrial membrane (EC 2.3.1.23), encoded by TAZ1.
- monolysocardiolipin (1-16:1, 2-16:1, 4-16:1) + phosphatidylcholine (1-16:1, 2-18:1) <-> cardiolipin (1-16:1, 2-16:1, 3-18:1, 4-16:1) + 1-acylglycerophosphocholine (16:1) in the mitochondrial membrane. MLCL (1-16:1, 2-16:1, 4-16:1):PC (1-16:1, 2-18:1) acyltransferase, mitochondrial membrane (EC 2.3.1.23), encoded by TAZ1.
- monolysocardiolipin (1-16:1, 2-16:1, 4-16:1) + phosphatidylcholine (1-18:0, 2-18:1) <-> cardiolipin (1-16:1, 2-16:1, 3-18:1, 4-16:1) + 1-acylglycerophosphocholine (18:0) in the mitochondrial membrane. MLCL (1-16:1, 2-16:1, 4-16:1):PC (1-18:0, 2-18:1) acyltransferase, mitochondrial membrane (EC 2.3.1.23), encoded by TAZ1.
- monolysocardiolipin (1-16:1, 2-16:1, 4-16:1) + phosphatidylcholine (1-18:1, 2-18:1) <-> cardiolipin (1-16:1, 2-16:1, 3-18:1, 4-16:1) + 1-acylglycerophosphocholine (18:1) in the mitochondrial membrane. MLCL (1-16:1, 2-16:1, 4-16:1):PC (1-18:1, 2-18:1) acyltransferase, mitochondrial membrane (EC 2.3.1.23), encoded by TAZ1.
- monolysocardiolipin (2-16:1, 3-18:0, 4-16:1) + phosphatidylcholine (1-18:1, 2-16:1) <-> cardiolipin (1-16:1, 2-16:1, 3-18:0, 4-16:1) + 1-acylglycerophosphocholine (18:1) in the mitochondrial membrane. MLCL (2-16:1, 3-18:0, 4-16:1):PC (1-18:1, 2-16:1) acyltransferase, mitochondrial membrane (EC 2.3.1.23), encoded by TAZ1.
- monolysocardiolipin (2-16:1, 3-18:0, 4-16:1) + phosphatidylcholine (1-16:0, 2-16:1) <-> cardiolipin (1-16:1, 2-16:1, 3-18:0, 4-16:1) + 1-acylglycerophosphocholine (16:0) in the mitochondrial membrane. MLCL (2-16:1, 3-18:0, 4-16:1):PC (1-16:0, 2-16:1) acyltransferase, mitochondrial membrane (EC 2.3.1.23), encoded by TAZ1.
- monolysocardiolipin (2-16:1, 3-18:0, 4-16:1) + phosphatidylcholine (1-18:0, 2-16:1) <-> cardiolipin (1-16:1, 2-16:1, 3-18:0, 4-16:1) + 1-acylglycerophosphocholine (18:0) in the mitochondrial membrane. MLCL (2-16:1, 3-18:0, 4-16:1):PC (1-18:0, 2-16:1) acyltransferase, mitochondrial membrane (EC 2.3.1.23), encoded by TAZ1.
- monolysocardiolipin (2-16:1, 3-18:0, 4-16:1) + phosphatidylcholine (1-18:0, 2-18:1) <-> cardiolipin (1-18:1, 2-16:1, 3-18:0, 4-16:1) + 1-acylglycerophosphocholine (18:0) in the mitochondrial membrane. MLCL (2-16:1, 3-18:0, 4-16:1):PC (1-18:0, 2-18:1) acyltransferase, mitochondrial membrane (EC 2.3.1.23), encoded by TAZ1.
- H2O + cardiolipin (1-18:1, 2-16:1, 3-18:0, 4-16:1) -> H+ + stearate + monolysocardiolipin (1-18:1, 2-16:1, 4-16:1) in the mitochondrial membrane. CL (1-18:1, 2-16:1, 3-18:0, 4-16:1) phospholipase (3-position), mitochondrial membrane (EC 3.5.1.-), encoded by CLD1.
- monolysocardiolipin (1-18:1, 2-16:1, 4-16:1) + phosphatidylcholine (1-16:0, 2-18:1) <-> cardiolipin (1-18:1, 2-16:1, 3-18:1, 4-16:1) + 1-acylglycerophosphocholine (16:0) in the mitochondrial membrane. MLCL (1-18:1, 2-16:1, 4-16:1):PC (1-16:0, 2-18:1) acyltransferase, mitochondrial membrane (EC 2.3.1.23), encoded by TAZ1.
- monolysocardiolipin (2-16:1, 3-18:1, 4-16:1) + phosphatidylcholine (1-16:0, 2-18:1) <-> cardiolipin (1-18:1, 2-16:1, 3-18:1, 4-16:1) + 1-acylglycerophosphocholine (16:0) in the mitochondrial membrane. MLCL (2-16:1, 3-18:1, 4-16:1):PC (1-16:0, 2-18:1) acyltransferase, mitochondrial membrane (EC 2.3.1.23), encoded by TAZ1.
- monolysocardiolipin (2-16:1, 3-18:1, 4-16:1) + phosphatidylcholine (1-16:1, 2-18:1) <-> cardiolipin (1-18:1, 2-16:1, 3-18:1, 4-16:1) + 1-acylglycerophosphocholine (16:1) in the mitochondrial membrane. MLCL (2-16:1, 3-18:1, 4-16:1):PC (1-16:1, 2-18:1) acyltransferase, mitochondrial membrane (EC 2.3.1.23), encoded by TAZ1.
- monolysocardiolipin (2-16:1, 3-18:1, 4-16:1) + phosphatidylcholine (1-18:0, 2-18:1) <-> cardiolipin (1-18:1, 2-16:1, 3-18:1, 4-16:1) + 1-acylglycerophosphocholine (18:0) in the mitochondrial membrane. MLCL (2-16:1, 3-18:1, 4-16:1):PC (1-18:0, 2-18:1) acyltransferase, mitochondrial membrane (EC 2.3.1.23), encoded by TAZ1.
- monolysocardiolipin (2-16:1, 3-18:1, 4-16:1) + phosphatidylcholine (1-18:1, 2-18:1) <-> cardiolipin (1-18:1, 2-16:1, 3-18:1, 4-16:1) + 1-acylglycerophosphocholine (18:1) in the mitochondrial membrane. MLCL (2-16:1, 3-18:1, 4-16:1):PC (1-18:1, 2-18:1) acyltransferase, mitochondrial membrane (EC 2.3.1.23), encoded by TAZ1.
- monolysocardiolipin (1-18:1, 2-16:1, 4-16:1) + phosphatidylcholine (1-16:1, 2-18:1) <-> cardiolipin (1-18:1, 2-16:1, 3-18:1, 4-16:1) + 1-acylglycerophosphocholine (16:1) in the mitochondrial membrane. MLCL (1-18:1, 2-16:1, 4-16:1):PC (1-16:1, 2-18:1) acyltransferase, mitochondrial membrane (EC 2.3.1.23), encoded by TAZ1.
- monolysocardiolipin (1-18:1, 2-16:1, 4-16:1) + phosphatidylcholine (1-18:0, 2-18:1) <-> cardiolipin (1-18:1, 2-16:1, 3-18:1, 4-16:1) + 1-acylglycerophosphocholine (18:0) in the mitochondrial membrane. MLCL (1-18:1, 2-16:1, 4-16:1):PC (1-18:0, 2-18:1) acyltransferase, mitochondrial membrane (EC 2.3.1.23), encoded by TAZ1.
- monolysocardiolipin (1-18:1, 2-16:1, 4-16:1) + phosphatidylcholine (1-18:1, 2-18:1) <-> cardiolipin (1-18:1, 2-16:1, 3-18:1, 4-16:1) + 1-acylglycerophosphocholine (18:1) in the mitochondrial membrane. MLCL (1-18:1, 2-16:1, 4-16:1):PC (1-18:1, 2-18:1) acyltransferase, mitochondrial membrane (EC 2.3.1.23), encoded by TAZ1.
- monolysocardiolipin (2-16:1, 3-18:0, 4-16:1) + phosphatidylcholine (1-18:1, 2-18:1) <-> cardiolipin (1-18:1, 2-16:1, 3-18:0, 4-16:1) + 1-acylglycerophosphocholine (18:1) in the mitochondrial membrane. MLCL (2-16:1, 3-18:0, 4-16:1):PC (1-18:1, 2-18:1) acyltransferase, mitochondrial membrane (EC 2.3.1.23), encoded by TAZ1.
- monolysocardiolipin (2-16:1, 3-18:0, 4-16:1) + phosphatidylcholine (1-16:0, 2-18:1) <-> cardiolipin (1-18:1, 2-16:1, 3-18:0, 4-16:1) + 1-acylglycerophosphocholine (16:0) in the mitochondrial membrane. MLCL (2-16:1, 3-18:0, 4-16:1):PC (1-16:0, 2-18:1) acyltransferase, mitochondrial membrane (EC 2.3.1.23), encoded by TAZ1.
- monolysocardiolipin (2-16:1, 3-18:0, 4-16:1) + phosphatidylcholine (1-16:1, 2-18:1) <-> cardiolipin (1-18:1, 2-16:1, 3-18:0, 4-16:1) + 1-acylglycerophosphocholine (16:1) in the mitochondrial membrane. MLCL (2-16:1, 3-18:0, 4-16:1):PC (1-16:1, 2-18:1) acyltransferase, mitochondrial membrane (EC 2.3.1.23), encoded by TAZ1.
- monolysocardiolipin (2-16:1, 3-16:0, 4-18:1) + phosphatidylcholine (1-16:1, 2-16:1) <-> cardiolipin (1-16:1, 2-16:1, 3-16:0, 4-18:1) + 1-acylglycerophosphocholine (16:1) in the mitochondrial membrane. MLCL (2-16:1, 3-16:0, 4-18:1):PC (1-16:1, 2-16:1) acyltransferase, mitochondrial membrane (EC 2.3.1.23), encoded by TAZ1.
- H2O + cardiolipin (1-16:1, 2-16:1, 3-16:0, 4-18:1) -> H+ + palmitate + monolysocardiolipin (1-16:1, 2-16:1, 4-18:1) in the mitochondrial membrane. CL (1-16:1, 2-16:1, 3-16:0, 4-18:1) phospholipase (3-position), mitochondrial membrane (EC 3.5.1.-), encoded by CLD1.
- monolysocardiolipin (1-16:1, 2-16:1, 4-18:1) + phosphatidylcholine (1-16:0, 2-16:1) <-> cardiolipin (1-16:1, 2-16:1, 3-16:1, 4-18:1) + 1-acylglycerophosphocholine (16:0) in the mitochondrial membrane. MLCL (1-16:1, 2-16:1, 4-18:1):PC (1-16:0, 2-16:1) acyltransferase, mitochondrial membrane (EC 2.3.1.23), encoded by TAZ1.
- monolysocardiolipin (2-16:1, 3-16:1, 4-18:1) + phosphatidylcholine (1-16:0, 2-16:1) <-> cardiolipin (1-16:1, 2-16:1, 3-16:1, 4-18:1) + 1-acylglycerophosphocholine (16:0) in the mitochondrial membrane. MLCL (2-16:1, 3-16:1, 4-18:1):PC (1-16:0, 2-16:1) acyltransferase, mitochondrial membrane (EC 2.3.1.23), encoded by TAZ1.
- monolysocardiolipin (2-16:1, 3-16:1, 4-18:1) + phosphatidylcholine (1-16:1, 2-16:1) <-> cardiolipin (1-16:1, 2-16:1, 3-16:1, 4-18:1) + 1-acylglycerophosphocholine (16:1) in the mitochondrial membrane. MLCL (2-16:1, 3-16:1, 4-18:1):PC (1-16:1, 2-16:1) acyltransferase, mitochondrial membrane (EC 2.3.1.23), encoded by TAZ1.
- monolysocardiolipin (2-16:1, 3-16:1, 4-18:1) + phosphatidylcholine (1-18:0, 2-16:1) <-> cardiolipin (1-16:1, 2-16:1, 3-16:1, 4-18:1) + 1-acylglycerophosphocholine (18:0) in the mitochondrial membrane. MLCL (2-16:1, 3-16:1, 4-18:1):PC (1-18:0, 2-16:1) acyltransferase, mitochondrial membrane (EC 2.3.1.23), encoded by TAZ1.
- monolysocardiolipin (2-16:1, 3-16:1, 4-18:1) + phosphatidylcholine (1-18:1, 2-16:1) <-> cardiolipin (1-16:1, 2-16:1, 3-16:1, 4-18:1) + 1-acylglycerophosphocholine (18:1) in the mitochondrial membrane. MLCL (2-16:1, 3-16:1, 4-18:1):PC (1-18:1, 2-16:1) acyltransferase, mitochondrial membrane (EC 2.3.1.23), encoded by TAZ1.
- monolysocardiolipin (1-16:1, 2-16:1, 4-18:1) + phosphatidylcholine (1-16:1, 2-16:1) <-> cardiolipin (1-16:1, 2-16:1, 3-16:1, 4-18:1) + 1-acylglycerophosphocholine (16:1) in the mitochondrial membrane. MLCL (1-16:1, 2-16:1, 4-18:1):PC (1-16:1, 2-16:1) acyltransferase, mitochondrial membrane (EC 2.3.1.23), encoded by TAZ1.
- monolysocardiolipin (1-16:1, 2-16:1, 4-18:1) + phosphatidylcholine (1-18:0, 2-16:1) <-> cardiolipin (1-16:1, 2-16:1, 3-16:1, 4-18:1) + 1-acylglycerophosphocholine (18:0) in the mitochondrial membrane. MLCL (1-16:1, 2-16:1, 4-18:1):PC (1-18:0, 2-16:1) acyltransferase, mitochondrial membrane (EC 2.3.1.23), encoded by TAZ1.
- monolysocardiolipin (1-16:1, 2-16:1, 4-18:1) + phosphatidylcholine (1-18:1, 2-16:1) <-> cardiolipin (1-16:1, 2-16:1, 3-16:1, 4-18:1) + 1-acylglycerophosphocholine (18:1) in the mitochondrial membrane. MLCL (1-16:1, 2-16:1, 4-18:1):PC (1-18:1, 2-16:1) acyltransferase, mitochondrial membrane (EC 2.3.1.23), encoded by TAZ1.
- monolysocardiolipin (2-16:1, 3-16:0, 4-18:1) + phosphatidylcholine (1-18:1, 2-16:1) <-> cardiolipin (1-16:1, 2-16:1, 3-16:0, 4-18:1) + 1-acylglycerophosphocholine (18:1) in the mitochondrial membrane. MLCL (2-16:1, 3-16:0, 4-18:1):PC (1-18:1, 2-16:1) acyltransferase, mitochondrial membrane (EC 2.3.1.23), encoded by TAZ1.
- monolysocardiolipin (2-16:1, 3-16:0, 4-18:1) + phosphatidylcholine (1-16:0, 2-16:1) <-> cardiolipin (1-16:1, 2-16:1, 3-16:0, 4-18:1) + 1-acylglycerophosphocholine (16:0) in the mitochondrial membrane. MLCL (2-16:1, 3-16:0, 4-18:1):PC (1-16:0, 2-16:1) acyltransferase, mitochondrial membrane (EC 2.3.1.23), encoded by TAZ1.
- monolysocardiolipin (2-16:1, 3-16:0, 4-18:1) + phosphatidylcholine (1-18:0, 2-16:1) <-> cardiolipin (1-16:1, 2-16:1, 3-16:0, 4-18:1) + 1-acylglycerophosphocholine (18:0) in the mitochondrial membrane. MLCL (2-16:1, 3-16:0, 4-18:1):PC (1-18:0, 2-16:1) acyltransferase, mitochondrial membrane (EC 2.3.1.23), encoded by TAZ1.
- monolysocardiolipin (2-16:1, 3-16:0, 4-18:1) + phosphatidylcholine (1-18:0, 2-18:1) <-> cardiolipin (1-18:1, 2-16:1, 3-16:0, 4-18:1) + 1-acylglycerophosphocholine (18:0) in the mitochondrial membrane. MLCL (2-16:1, 3-16:0, 4-18:1):PC (1-18:0, 2-18:1) acyltransferase, mitochondrial membrane (EC 2.3.1.23), encoded by TAZ1.
- H2O + cardiolipin (1-18:1, 2-16:1, 3-16:0, 4-18:1) -> H+ + palmitate + monolysocardiolipin (1-18:1, 2-16:1, 4-18:1) in the mitochondrial membrane. CL (1-18:1, 2-16:1, 3-16:0, 4-18:1) phospholipase (3-position), mitochondrial membrane (EC 3.5.1.-), encoded by CLD1.
- monolysocardiolipin (1-18:1, 2-16:1, 4-18:1) + phosphatidylcholine (1-16:0, 2-16:1) <-> cardiolipin (1-18:1, 2-16:1, 3-16:1, 4-18:1) + 1-acylglycerophosphocholine (16:0) in the mitochondrial membrane. MLCL (1-18:1, 2-16:1, 4-18:1):PC (1-16:0, 2-16:1) acyltransferase, mitochondrial membrane (EC 2.3.1.23), encoded by TAZ1.
- monolysocardiolipin (2-16:1, 3-16:1, 4-18:1) + phosphatidylcholine (1-16:0, 2-18:1) <-> cardiolipin (1-18:1, 2-16:1, 3-16:1, 4-18:1) + 1-acylglycerophosphocholine (16:0) in the mitochondrial membrane. MLCL (2-16:1, 3-16:1, 4-18:1):PC (1-16:0, 2-18:1) acyltransferase, mitochondrial membrane (EC 2.3.1.23), encoded by TAZ1.
- monolysocardiolipin (2-16:1, 3-16:1, 4-18:1) + phosphatidylcholine (1-16:1, 2-18:1) <-> cardiolipin (1-18:1, 2-16:1, 3-16:1, 4-18:1) + 1-acylglycerophosphocholine (16:1) in the mitochondrial membrane. MLCL (2-16:1, 3-16:1, 4-18:1):PC (1-16:1, 2-18:1) acyltransferase, mitochondrial membrane (EC 2.3.1.23), encoded by TAZ1.
- monolysocardiolipin (2-16:1, 3-16:1, 4-18:1) + phosphatidylcholine (1-18:0, 2-18:1) <-> cardiolipin (1-18:1, 2-16:1, 3-16:1, 4-18:1) + 1-acylglycerophosphocholine (18:0) in the mitochondrial membrane. MLCL (2-16:1, 3-16:1, 4-18:1):PC (1-18:0, 2-18:1) acyltransferase, mitochondrial membrane (EC 2.3.1.23), encoded by TAZ1.
- monolysocardiolipin (2-16:1, 3-16:1, 4-18:1) + phosphatidylcholine (1-18:1, 2-18:1) <-> cardiolipin (1-18:1, 2-16:1, 3-16:1, 4-18:1) + 1-acylglycerophosphocholine (18:1) in the mitochondrial membrane. MLCL (2-16:1, 3-16:1, 4-18:1):PC (1-18:1, 2-18:1) acyltransferase, mitochondrial membrane (EC 2.3.1.23), encoded by TAZ1.
- monolysocardiolipin (1-18:1, 2-16:1, 4-18:1) + phosphatidylcholine (1-16:1, 2-16:1) <-> cardiolipin (1-18:1, 2-16:1, 3-16:1, 4-18:1) + 1-acylglycerophosphocholine (16:1) in the mitochondrial membrane. MLCL (1-18:1, 2-16:1, 4-18:1):PC (1-16:1, 2-16:1) acyltransferase, mitochondrial membrane (EC 2.3.1.23), encoded by TAZ1.
- monolysocardiolipin (1-18:1, 2-16:1, 4-18:1) + phosphatidylcholine (1-18:0, 2-16:1) <-> cardiolipin (1-18:1, 2-16:1, 3-16:1, 4-18:1) + 1-acylglycerophosphocholine (18:0) in the mitochondrial membrane. MLCL (1-18:1, 2-16:1, 4-18:1):PC (1-18:0, 2-16:1) acyltransferase, mitochondrial membrane (EC 2.3.1.23), encoded by TAZ1.
- monolysocardiolipin (1-18:1, 2-16:1, 4-18:1) + phosphatidylcholine (1-18:1, 2-16:1) <-> cardiolipin (1-18:1, 2-16:1, 3-16:1, 4-18:1) + 1-acylglycerophosphocholine (18:1) in the mitochondrial membrane. MLCL (1-18:1, 2-16:1, 4-18:1):PC (1-18:1, 2-16:1) acyltransferase, mitochondrial membrane (EC 2.3.1.23), encoded by TAZ1.
- monolysocardiolipin (2-16:1, 3-16:0, 4-18:1) + phosphatidylcholine (1-18:1, 2-18:1) <-> cardiolipin (1-18:1, 2-16:1, 3-16:0, 4-18:1) + 1-acylglycerophosphocholine (18:1) in the mitochondrial membrane. MLCL (2-16:1, 3-16:0, 4-18:1):PC (1-18:1, 2-18:1) acyltransferase, mitochondrial membrane (EC 2.3.1.23), encoded by TAZ1.
- monolysocardiolipin (2-16:1, 3-16:0, 4-18:1) + phosphatidylcholine (1-16:0, 2-18:1) <-> cardiolipin (1-18:1, 2-16:1, 3-16:0, 4-18:1) + 1-acylglycerophosphocholine (16:0) in the mitochondrial membrane. MLCL (2-16:1, 3-16:0, 4-18:1):PC (1-16:0, 2-18:1) acyltransferase, mitochondrial membrane (EC 2.3.1.23), encoded by TAZ1.
- monolysocardiolipin (2-16:1, 3-16:0, 4-18:1) + phosphatidylcholine (1-16:1, 2-18:1) <-> cardiolipin (1-18:1, 2-16:1, 3-16:0, 4-18:1) + 1-acylglycerophosphocholine (16:1) in the mitochondrial membrane. MLCL (2-16:1, 3-16:0, 4-18:1):PC (1-16:1, 2-18:1) acyltransferase, mitochondrial membrane (EC 2.3.1.23), encoded by TAZ1.
- monolysocardiolipin (2-18:1, 3-16:0, 4-16:1) + phosphatidylcholine (1-16:1, 2-16:1) <-> cardiolipin (1-16:1, 2-18:1, 3-16:0, 4-16:1) + 1-acylglycerophosphocholine (16:1) in the mitochondrial membrane. MLCL (2-18:1, 3-16:0, 4-16:1):PC (1-16:1, 2-16:1) acyltransferase, mitochondrial membrane (EC 2.3.1.23), encoded by TAZ1.
- H2O + cardiolipin (1-16:1, 2-18:1, 3-16:0, 4-16:1) -> H+ + palmitate + monolysocardiolipin (1-16:1, 2-18:1, 4-16:1) in the mitochondrial membrane. CL (1-16:1, 2-18:1, 3-16:0, 4-16:1) phospholipase (3-position), mitochondrial membrane (EC 3.5.1.-), encoded by CLD1.
- monolysocardiolipin (1-16:1, 2-18:1, 4-16:1) + phosphatidylcholine (1-16:0, 2-16:1) <-> cardiolipin (1-16:1, 2-18:1, 3-16:1, 4-16:1) + 1-acylglycerophosphocholine (16:0) in the mitochondrial membrane. MLCL (1-16:1, 2-18:1, 4-16:1):PC (1-16:0, 2-16:1) acyltransferase, mitochondrial membrane (EC 2.3.1.23), encoded by TAZ1.
- monolysocardiolipin (2-18:1, 3-16:1, 4-16:1) + phosphatidylcholine (1-16:0, 2-16:1) <-> cardiolipin (1-16:1, 2-18:1, 3-16:1, 4-16:1) + 1-acylglycerophosphocholine (16:0) in the mitochondrial membrane. MLCL (2-18:1, 3-16:1, 4-16:1):PC (1-16:0, 2-16:1) acyltransferase, mitochondrial membrane (EC 2.3.1.23), encoded by TAZ1.
- monolysocardiolipin (2-18:1, 3-16:1, 4-16:1) + phosphatidylcholine (1-16:1, 2-16:1) <-> cardiolipin (1-16:1, 2-18:1, 3-16:1, 4-16:1) + 1-acylglycerophosphocholine (16:1) in the mitochondrial membrane. MLCL (2-18:1, 3-16:1, 4-16:1):PC (1-16:1, 2-16:1) acyltransferase, mitochondrial membrane (EC 2.3.1.23), encoded by TAZ1.
- monolysocardiolipin (2-18:1, 3-16:1, 4-16:1) + phosphatidylcholine (1-18:0, 2-16:1) <-> cardiolipin (1-16:1, 2-18:1, 3-16:1, 4-16:1) + 1-acylglycerophosphocholine (18:0) in the mitochondrial membrane. MLCL (2-18:1, 3-16:1, 4-16:1):PC (1-18:0, 2-16:1) acyltransferase, mitochondrial membrane (EC 2.3.1.23), encoded by TAZ1.
- monolysocardiolipin (2-18:1, 3-16:1, 4-16:1) + phosphatidylcholine (1-18:1, 2-16:1) <-> cardiolipin (1-16:1, 2-18:1, 3-16:1, 4-16:1) + 1-acylglycerophosphocholine (18:1) in the mitochondrial membrane. MLCL (2-18:1, 3-16:1, 4-16:1):PC (1-18:1, 2-16:1) acyltransferase, mitochondrial membrane (EC 2.3.1.23), encoded by TAZ1.
- monolysocardiolipin (1-16:1, 2-18:1, 4-16:1) + phosphatidylcholine (1-16:1, 2-16:1) <-> cardiolipin (1-16:1, 2-18:1, 3-16:1, 4-16:1) + 1-acylglycerophosphocholine (16:1) in the mitochondrial membrane. MLCL (1-16:1, 2-18:1, 4-16:1):PC (1-16:1, 2-16:1) acyltransferase, mitochondrial membrane (EC 2.3.1.23), encoded by TAZ1.
- monolysocardiolipin (1-16:1, 2-18:1, 4-16:1) + phosphatidylcholine (1-18:0, 2-16:1) <-> cardiolipin (1-16:1, 2-18:1, 3-16:1, 4-16:1) + 1-acylglycerophosphocholine (18:0) in the mitochondrial membrane. MLCL (1-16:1, 2-18:1, 4-16:1):PC (1-18:0, 2-16:1) acyltransferase, mitochondrial membrane (EC 2.3.1.23), encoded by TAZ1.
- monolysocardiolipin (1-16:1, 2-18:1, 4-16:1) + phosphatidylcholine (1-18:1, 2-16:1) <-> cardiolipin (1-16:1, 2-18:1, 3-16:1, 4-16:1) + 1-acylglycerophosphocholine (18:1) in the mitochondrial membrane. MLCL (1-16:1, 2-18:1, 4-16:1):PC (1-18:1, 2-16:1) acyltransferase, mitochondrial membrane (EC 2.3.1.23), encoded by TAZ1.
- monolysocardiolipin (2-18:1, 3-16:0, 4-16:1) + phosphatidylcholine (1-18:1, 2-16:1) <-> cardiolipin (1-16:1, 2-18:1, 3-16:0, 4-16:1) + 1-acylglycerophosphocholine (18:1) in the mitochondrial membrane. MLCL (2-18:1, 3-16:0, 4-16:1):PC (1-18:1, 2-16:1) acyltransferase, mitochondrial membrane (EC 2.3.1.23), encoded by TAZ1.
- monolysocardiolipin (2-18:1, 3-16:0, 4-16:1) + phosphatidylcholine (1-16:0, 2-16:1) <-> cardiolipin (1-16:1, 2-18:1, 3-16:0, 4-16:1) + 1-acylglycerophosphocholine (16:0) in the mitochondrial membrane. MLCL (2-18:1, 3-16:0, 4-16:1):PC (1-16:0, 2-16:1) acyltransferase, mitochondrial membrane (EC 2.3.1.23), encoded by TAZ1.
- monolysocardiolipin (2-18:1, 3-16:0, 4-16:1) + phosphatidylcholine (1-18:0, 2-16:1) <-> cardiolipin (1-16:1, 2-18:1, 3-16:0, 4-16:1) + 1-acylglycerophosphocholine (18:0) in the mitochondrial membrane. MLCL (2-18:1, 3-16:0, 4-16:1):PC (1-18:0, 2-16:1) acyltransferase, mitochondrial membrane (EC 2.3.1.23), encoded by TAZ1.
- monolysocardiolipin (2-18:1, 3-16:0, 4-16:1) + phosphatidylcholine (1-18:0, 2-18:1) <-> 1-acylglycerophosphocholine (18:0) + cardiolipin (1-18:1, 2-18:1, 3-16:0, 4-16:1) in the mitochondrial membrane. MLCL (2-18:1, 3-16:0, 4-16:1):PC (1-18:0, 2-18:1) acyltransferase, mitochondrial membrane (EC 2.3.1.23), encoded by TAZ1.
- monolysocardiolipin (2-18:1, 3-16:1, 4-16:1) + phosphatidylcholine (1-18:0, 2-18:1) <-> 1-acylglycerophosphocholine (18:0) + cardiolipin (1-18:1, 2-18:1, 3-16:1, 4-16:1) in the mitochondrial membrane. MLCL (2-18:1, 3-16:1, 4-16:1):PC (1-18:0, 2-18:1) acyltransferase, mitochondrial membrane (EC 2.3.1.23), encoded by TAZ1.
- monolysocardiolipin (2-18:1, 3-18:0, 4-16:1) + phosphatidylcholine (1-18:0, 2-16:1) <-> cardiolipin (1-16:1, 2-18:1, 3-18:0, 4-16:1) + 1-acylglycerophosphocholine (18:0) in the mitochondrial membrane. MLCL (2-18:1, 3-18:0, 4-16:1):PC (1-18:0, 2-16:1) acyltransferase, mitochondrial membrane (EC 2.3.1.23), encoded by TAZ1.
- H2O + cardiolipin (1-16:1, 2-18:1, 3-18:0, 4-16:1) -> H+ + stearate + monolysocardiolipin (1-16:1, 2-18:1, 4-16:1) in the mitochondrial membrane. CL (1-16:1, 2-18:1, 3-18:0, 4-16:1) phospholipase (3-position), mitochondrial membrane (EC 3.5.1.-), encoded by CLD1.
- monolysocardiolipin (1-16:1, 2-18:1, 4-16:1) + phosphatidylcholine (1-16:0, 2-18:1) <-> cardiolipin (1-16:1, 2-18:1, 3-18:1, 4-16:1) + 1-acylglycerophosphocholine (16:0) in the mitochondrial membrane. MLCL (1-16:1, 2-18:1, 4-16:1):PC (1-16:0, 2-18:1) acyltransferase, mitochondrial membrane (EC 2.3.1.23), encoded by TAZ1.
- monolysocardiolipin (2-18:1, 3-18:1, 4-16:1) + phosphatidylcholine (1-16:0, 2-16:1) <-> cardiolipin (1-16:1, 2-18:1, 3-18:1, 4-16:1) + 1-acylglycerophosphocholine (16:0) in the mitochondrial membrane. MLCL (2-18:1, 3-18:1, 4-16:1):PC (1-16:0, 2-16:1) acyltransferase, mitochondrial membrane (EC 2.3.1.23), encoded by TAZ1.
- monolysocardiolipin (2-18:1, 3-18:1, 4-16:1) + phosphatidylcholine (1-16:1, 2-16:1) <-> cardiolipin (1-16:1, 2-18:1, 3-18:1, 4-16:1) + 1-acylglycerophosphocholine (16:1) in the mitochondrial membrane. MLCL (2-18:1, 3-18:1, 4-16:1):PC (1-16:1, 2-16:1) acyltransferase, mitochondrial membrane (EC 2.3.1.23), encoded by TAZ1.
- monolysocardiolipin (2-18:1, 3-18:1, 4-16:1) + phosphatidylcholine (1-18:0, 2-16:1) <-> cardiolipin (1-16:1, 2-18:1, 3-18:1, 4-16:1) + 1-acylglycerophosphocholine (18:0) in the mitochondrial membrane. MLCL (2-18:1, 3-18:1, 4-16:1):PC (1-18:0, 2-16:1) acyltransferase, mitochondrial membrane (EC 2.3.1.23), encoded by TAZ1.
- monolysocardiolipin (2-18:1, 3-18:1, 4-16:1) + phosphatidylcholine (1-18:1, 2-16:1) <-> cardiolipin (1-16:1, 2-18:1, 3-18:1, 4-16:1) + 1-acylglycerophosphocholine (18:1) in the mitochondrial membrane. MLCL (2-18:1, 3-18:1, 4-16:1):PC (1-18:1, 2-16:1) acyltransferase, mitochondrial membrane (EC 2.3.1.23), encoded by TAZ1.
- monolysocardiolipin (1-16:1, 2-18:1, 4-16:1) + phosphatidylcholine (1-16:1, 2-18:1) <-> cardiolipin (1-16:1, 2-18:1, 3-18:1, 4-16:1) + 1-acylglycerophosphocholine (16:1) in the mitochondrial membrane. MLCL (1-16:1, 2-18:1, 4-16:1):PC (1-16:1, 2-18:1) acyltransferase, mitochondrial membrane (EC 2.3.1.23), encoded by TAZ1.
- monolysocardiolipin (1-16:1, 2-18:1, 4-16:1) + phosphatidylcholine (1-18:0, 2-18:1) <-> cardiolipin (1-16:1, 2-18:1, 3-18:1, 4-16:1) + 1-acylglycerophosphocholine (18:0) in the mitochondrial membrane. MLCL (1-16:1, 2-18:1, 4-16:1):PC (1-18:0, 2-18:1) acyltransferase, mitochondrial membrane (EC 2.3.1.23), encoded by TAZ1.